One subsystem of FNEF8-bin_7_model_KBase_model (celawson87/reverseEcology), a genome-scale metabolic model of an organism or community that the file does not name: 11 reactions and 14 genes.
The model file names no subsystems; reactions are grouped by the subsystem or pathway that their identifiers have in BiGG, VMH, KEGG or MetaCyc, so a group may be only a fragment of its pathway.

1. ATP:D-ribose 5-phosphotransferase, EC 2.7.1.15
   ATP + D-Ribose <-> ADP + H+ + ribose-5-phosphate  (cytosol_0)
   Genes: FNEF8-bin_7.genome.CDS.2064 or FNEF8-bin_7.genome.CDS.3976 or FNEF8-bin_7.genome.CDS.2618

2. D ribose 5 phosphate aldose ketose isomerase, EC 5.3.1.6
   ribose-5-phosphate <-> D-Ribulose5-phosphate  (cytosol_0)
   Genes: FNEF8-bin_7.genome.CDS.3714 or FNEF8-bin_7.genome.CDS.3930

3. D-Ribulose-5-phosphate 3-epimerase, EC 5.1.3.1
   D-Ribulose5-phosphate <-> D-Xylulose5-phosphate  (cytosol_0)
   Genes: FNEF8-bin_7.genome.CDS.3988

4. Sedoheptulose 7 phosphate D glyceraldehyde 3 phosphate glycolaldehyde transferase, EC 2.2.1.1
   Glyceraldehyde3-phosphate + Sedoheptulose7-phosphate <-> ribose-5-phosphate + D-Xylulose5-phosphate  (cytosol_0)
   Genes: FNEF8-bin_7.genome.CDS.3119

5. ATP D ribose 5 phosphate diphosphotransferase, EC 2.7.6.1
   ATP + ribose-5-phosphate <-> AMP + H+ + PRPP  (cytosol_0)
   Genes: FNEF8-bin_7.genome.CDS.2309

6. sedoheptulose 7 phosphate D glyceraldehyde 3 phosphate glyceronetransferase, EC 2.2.1.2
   Glyceraldehyde3-phosphate + Sedoheptulose7-phosphate <-> D-fructose-6-phosphate + D-Erythrose4-phosphate  (cytosol_0)
   Genes: FNEF8-bin_7.genome.CDS.1068

7. Deoxyribokinase, EC 2.7.1.15
   ADP + H+ + deoxyribose-5-phosphate <-> ATP + Thyminose  (cytosol_0)
   Genes: FNEF8-bin_7.genome.CDS.2618 or FNEF8-bin_7.genome.CDS.3976 or FNEF8-bin_7.genome.CDS.2064

8. beta-D-Glucose-6-phosphate:NADP+ 1-oxoreductase, EC 1.1.1.49
   NADP + beta-D-Glucose 6-phosphate <-> NADPH + H+ + 6-phospho-D-glucono-1-5-lactone  (cytosol_0)
   Genes: FNEF8-bin_7.genome.CDS.3552

9. 6-Phospho-D-glucono-1,5-lactone lactonohydrolase, EC 3.1.1.31
   H2O + 6-phospho-D-glucono-1-5-lactone -> H+ + 6-Phospho-D-gluconate  (cytosol_0)
   Genes: FNEF8-bin_7.genome.CDS.3554

10. 6-Phospho-D-gluconate:NADP+ 2-oxidoreductase (decarboxylating), EC 1.1.1.351, 1.1.1.44
   NADP + 6-Phospho-D-gluconate -> NADPH + CO2 + D-Ribulose5-phosphate  (cytosol_0)
   Genes: FNEF8-bin_7.genome.CDS.3553

11. D-Glucono-1,5-lactone lactonohydrolase, EC 3.1.1.17
   H2O + Gluconolactone -> H+ + GLCN  (cytosol_0)
   Genes: FNEF8-bin_7.genome.CDS.3065 or FNEF8-bin_7.genome.CDS.2690

Genes: FNEF8-bin_7.genome.CDS.3714, FNEF8-bin_7.genome.CDS.3930, FNEF8-bin_7.genome.CDS.2064, FNEF8-bin_7.genome.CDS.3976, FNEF8-bin_7.genome.CDS.2618, FNEF8-bin_7.genome.CDS.3988, FNEF8-bin_7.genome.CDS.3554, FNEF8-bin_7.genome.CDS.1068, FNEF8-bin_7.genome.CDS.2309, FNEF8-bin_7.genome.CDS.3553, FNEF8-bin_7.genome.CDS.3119, FNEF8-bin_7.genome.CDS.3552, FNEF8-bin_7.genome.CDS.3065, FNEF8-bin_7.genome.CDS.2690

Subsystem: Pentose phosphate pathway